One subsystem of BR_LR_Cellulose (itsamit/BovineGut), a genome-scale metabolic model of an organism or community that the file does not name: 4 reactions and 2 genes.
The model file names no subsystems; reactions are grouped by the subsystem or pathway that their identifiers have in BiGG, VMH, KEGG or MetaCyc, so a group may be only a fragment of its pathway.

- 1-Hydroxy-2-naphthaldehyde + H2O + NAD <=> 1-Hydroxy-2-naphthoate + NADH + 2 H+ in the c0br. rxn03921 (EC 1.2.1.-), encoded by fig|6666666.1104739.peg.1038.
- o-Formylbenzoic acid + H2O + NAD <=> Phthalate + NADH + 2 H+ in the c0br. 2 formylbenzoate NAD plus oxidoreductase (EC 1.2.1.78), encoded by fig|6666666.1104739.peg.1038.
- 1-Hydroxy-2-naphthaldehyde + H2O + NAD <=> 1-Hydroxy-2-naphthoate + NADH + 2 H+ in the c0lr. rxn03921 (EC 1.2.1.-), encoded by fig|6666666.1104740.peg.1033.
- o-Formylbenzoic acid + H2O + NAD <=> Phthalate + NADH + 2 H+ in the c0lr. 2 formylbenzoate NAD plus oxidoreductase (EC 1.2.1.78), encoded by fig|6666666.1104740.peg.1033.

Genes: fig|6666666.1104739.peg.1038, fig|6666666.1104740.peg.1033

Subsystem: Polycyclic aromatic hydrocarbon degradation